Cardiolipin Biosynthesis CL(18:1(11Z)/22:5(4Z,7Z,10Z,13Z,16Z)/22:6(4Z,7Z,10Z,13Z,16Z,19Z)/22:5(4Z,7Z,10Z,13Z,16Z)) (SMP0094272, PW095293)

Organism: Rattus norvegicus
Category: Metabolic

Summary:
Cardiolipin (CL) is an important component of the inner mitochondrial membrane where it constitutes about 20% of the total lipid composition. It is essential for the optimal function of numerous enzymes that are involved in mitochondrial energy metabolism (Wikipedia). Cardiolipin biosynthesis occurs mainly in the mitochondria, but there also exists an alternative synthesis route for CDP-diacylglycerol that takes place in the endoplasmic reticulum. This second route may supplement this pathway. All membrane-localized enzymes are coloured dark green in the image. First, dihydroxyacetone phosphate (or glycerone phosphate) from glycolysis is used by the cytosolic enzyme glycerol-3-phosphate dehydrogenase [NAD(+)] to synthesize sn-glycerol 3-phosphate. Second, the mitochondrial outer membrane enzyme glycerol-3-phosphate acyltransferase esterifies an acyl-group to the sn-1 position of sn-glycerol 3-phosphate to form 1-acyl-sn-glycerol 3-phosphate (lysophosphatidic acid or LPA). Third, the enzyme 1-acyl-sn-glycerol-3-phosphate acyltransferase converts LPA into phosphatidic acid (PA or 1,2-diacyl-sn-glycerol 3-phosphate) by esterifying an acyl-group to the sn-2 position of the glycerol backbone. PA is then transferred to the inner mitochondrial membrane to continue cardiolipin synthesis. Fourth, magnesium-dependent phosphatidate cytidylyltransferase catalyzes the conversion of PA into CDP-diacylglycerol. Fifth, CDP-diacylglycerol--glycerol-3-phosphate 3-phosphatidyltransferase synthesizes phosphatidylglycerophosphate (PGP). Sixth, phosphatidylglycerophosphatase and protein-tyrosine phosphatase dephosphorylates PGP to form phosphatidylglycerol (PG). Last, cardiolipin synthase catalyzes the synthesis of cardiolipin by transferring a phosphatidyl group from a second CDP-diacylglycerol to PG. It requires a divalent metal cation cofactor.

Reactions:
1. NADH + Dihydroxyacetone phosphate + Hydrogen Ion => NAD + Glycerol 3-phosphate; enzyme: Glycerol-3-phosphate dehydrogenase [NAD(+)], cytoplasmic (Gpd1l)
2. Glycerol 3-phosphate + cis-Vaccenoyl-CoA => Coenzyme A + LPA(18:1(11Z)/0:0); enzyme: Glycerol-3-phosphate acyltransferase 2, mitochondrial (Gpat2)
3. Osbondoyl-CoA + LPA(18:1(11Z)/0:0) => Coenzyme A + PA(18:1(11Z)/22:5(4Z,7Z,10Z,13Z,16Z)); enzyme: 1-acylglycerol-3-phosphate O-acyltransferase 1
4. Transport: PA(18:1(11Z)/22:5(4Z,7Z,10Z,13Z,16Z)) [Mitochondrial Outer Membrane] => PA(18:1(11Z)/22:5(4Z,7Z,10Z,13Z,16Z)) [Mitochondrial Inner Membrane]
5. Cytidine triphosphate + PA(18:1(11Z)/22:5(4Z,7Z,10Z,13Z,16Z)) => CDP-DG(18:1(11Z)/22:5(4Z,7Z,10Z,13Z,16Z)) + Pyrophosphate; enzyme: Phosphatidate cytidylyltransferase (Cds2); EC 2.7.7.41
6. CDP-DG(18:1(11Z)/22:5(4Z,7Z,10Z,13Z,16Z)) + Glycerol 3-phosphate => Cytidine monophosphate + PGP(18:1(11Z)/22:5(4Z,7Z,10Z,13Z,16Z)); enzyme: CDP-diacylglycerol--glycerol-3-phosphate 3-phosphatidyltransferase (Pgs1); EC 2.7.8.5
7. Water + PGP(18:1(11Z)/22:5(4Z,7Z,10Z,13Z,16Z)) => PG(18:1(11Z)/22:5(4Z,7Z,10Z,13Z,16Z)) + Phosphate; enzyme: Phosphatidylglycerophosphatase and protein-tyrosine phosphatase 1 (Ptpmt1)
8. PG(18:1(11Z)/22:5(4Z,7Z,10Z,13Z,16Z)) + CDP-DG(22:6(4Z,7Z,10Z,13Z,16Z,19Z)/22:5(4Z,7Z,10Z,13Z,16Z)) => Cytidine monophosphate + CL(18:1(11Z)/22:5(4Z,7Z,10Z,13Z,16Z)/22:6(4Z,7Z,10Z,13Z,16Z,19Z)/22:5(4Z,7Z,10Z,13Z,16Z)); enzyme: Cardiolipin synthase (CMP-forming) (Crls1)

Linked pathways:
Glycolysis via Dihydroxyacetone phosphate

Proteins:
Phosphatidate cytidylyltransferase (Cds2, G3V8W2); Phosphatidylglycerophosphatase and protein-tyrosine phosphatase 1 (Ptpmt1, G3V7B6); CDP-diacylglycerol--glycerol-3-phosphate 3-phosphatidyltransferase (Pgs1, D4A5W8); Cardiolipin synthase (CMP-forming) (Crls1, Q5U2V5); Glycerol-3-phosphate dehydrogenase [NAD(+)] (Gpd1l, D3ZAP9); Glycerol-3-phosphate acyltransferase 2, mitochondrial (Gpat2, D3ZI76); 1-acylglycerol-3-phosphate O-acyltransferase 1

Metabolites:
CDP-DG(18:1(11Z)/22:5(4Z,7Z,10Z,13Z,16Z)); CDP-DG(22:6(4Z,7Z,10Z,13Z,16Z,19Z)/22:5(4Z,7Z,10Z,13Z,16Z)); CL(18:1(11Z)/22:5(4Z,7Z,10Z,13Z,16Z)/22:6(4Z,7Z,10Z,13Z,16Z,19Z)/22:5(4Z,7Z,10Z,13Z,16Z)); Coenzyme A; Cytidine monophosphate; Cytidine triphosphate; Dihydroxyacetone phosphate; Glycerol 3-phosphate; Hydrogen Ion; LPA(18:1(11Z)/0:0); NAD; NADH; Osbondoyl-CoA; PA(18:1(11Z)/22:5(4Z,7Z,10Z,13Z,16Z)); PG(18:1(11Z)/22:5(4Z,7Z,10Z,13Z,16Z)); PGP(18:1(11Z)/22:5(4Z,7Z,10Z,13Z,16Z)); Phosphate; Pyrophosphate; Water; cis-Vaccenoyl-CoA